Putative Transporters in an organism or community that the file does not name
Subsystem of Model Exported from COBRA Toolbox (egreen18/LrGG_GEM), a genome-scale metabolic model of an organism or community that the file does not name. It holds 3 reactions and 2 genes.
The model file names no subsystems; reactions are grouped by the subsystem or pathway that their identifiers have in BiGG, VMH, KEGG or MetaCyc, so a group may be only a fragment of its pathway.

1. 4-aminobutyrate/glutamate antiport (GLUABUTt7)
   4-Aminobutanoate [cytosol] + L-Glutamate [extracellular space] <-> L-Glutamate [cytosol] + 4-Aminobutanoate [extracellular space]
   Genes: COBRAProtein332

2. 3-hydroxycinnamic acid transport via proton symport, reversible (HCINNMt2r)
   H+ [extracellular space] + 3-hydroxycinnamic acid [extracellular space] <-> H+ [cytosol] + 3-hydroxycinnamic acid [cytosol]
   Genes: COBRAProtein371

3. 3-(3-hydroxyphenyl)propionate transport via proton symport, reversible (HPPPNt2r)
   H+ [extracellular space] + 3-(3-hydroxy-phenyl)propionate [extracellular space] <-> H+ [cytosol] + 3-(3-hydroxy-phenyl)propionate [cytosol]
   Genes: COBRAProtein371

Genes: COBRAProtein332, COBRAProtein371